One subsystem of SRR9222072.asm1 (Gibbons-Lab/2021_microbiome_course_data), a genome-scale metabolic model of an organism or community that the file does not name: 11 reactions and 5 genes.
The model file names no subsystems; reactions are grouped by the subsystem or pathway that their identifiers have in BiGG, VMH, KEGG or MetaCyc, so a group may be only a fragment of its pathway.

1. Imidazoleglycerol-phosphate dehydratase, EC 4.2.1.19
   D-erythro-1-(Imidazol-4-yl)glycerol 3-phosphate → H2O + 3-(Imidazol-4-yl)-2-oxopropyl phosphate  (cytosol)

2. Histidinol-phosphate transaminase, EC 2.6.1.9
   L-Glutamate + 3-(Imidazol-4-yl)-2-oxopropyl phosphate → 2-Oxoglutarate + L-Histidinol phosphate  (cytosol)
   Genes: k79_60_60 or k79_85_50

3. Histidinol-phosphatase, EC 3.1.3.15
   H2O + L-Histidinol phosphate → L-Histidinol + Phosphate  (cytosol)
   Genes: k79_104_230

4. Histidinol dehydrogenase, cytosol, EC 1.1.1.23
   H2O + L-Histidinol + 2 Nicotinamide adenine dinucleotide → 3 H+ + L-Histidine + 2 Nicotinamide adenine dinucleotide - reduced  (cytosol)

5. Histidase r, EC 4.3.1.3
   L-Histidine → Ammonium + Urocanate  (cytosol)

6. Urocanase, EC 4.2.1.49
   H2O + Urocanate → 4-Imidazolone-5-propanoate  (cytosol)

7. Phosphoribosylpyrophosphate synthetase, EC 2.7.6.1
   ATP + Alpha-D-Ribose 5-phosphate ⇌ AMP + H+ + 5-Phospho-alpha-D-ribose 1-diphosphate  (cytosol)
   Genes: k79_87_17

8. ATP phosphoribosyltransferase, EC 2.4.2.17
   ATP + 5-Phospho-alpha-D-ribose 1-diphosphate → Diphosphate + 1-(5-Phosphoribosyl)-ATP  (cytosol)

9. Phosphoribosyl-ATP pyrophosphatase, EC 3.6.1.31
   H2O + 1-(5-Phosphoribosyl)-ATP → H+ + Diphosphate + 1-(5-Phosphoribosyl)-AMP  (cytosol)
   Genes: k79_27_17

10. Phosphoribosyl-AMP cyclohydrolase, EC 3.5.4.19
   H2O + 1-(5-Phosphoribosyl)-AMP → 1-(5-Phosphoribosyl)-5-[(5-phosphoribosylamino)methylideneamino]imidazole-4-carboxamide  (cytosol)

11. 1-(5-phosphoribosyl)-5-[(5-phosphoribosylamino)methylideneamino)imidazole-4-carboxamide isomerase, EC 5.3.1.16
   1-(5-Phosphoribosyl)-5-[(5-phosphoribosylamino)methylideneamino]imidazole-4-carboxamide ⇌ 5-[(5-phospho-1-deoxyribulos-1-ylamino)methylideneamino]-1-(5-phosphoribosyl)imidazole-4-carboxamide  (cytosol)

Genes: k79_104_230, k79_60_60, k79_85_50, k79_27_17, k79_87_17

Subsystem: Histidine metabolism